2-oxoglutarate decarboxylation to succinyl-CoA in Chlamydomonas reinhardtii
Subsystem of Chlamydomonas_reinhardtii_SEED_model (FarukEfe/McMasterU-iGEM-2025-Modelling), a genome-scale metabolic model of Chlamydomonas reinhardtii. It holds 3 reactions and 3 genes.
The model file names no subsystems; reactions are grouped by the subsystem or pathway that their identifiers have in BiGG, VMH, KEGG or MetaCyc, so a group may be only a fragment of its pathway.

1. alpha ketoglutarate dehydrogenase m0 (rxn17746_m0), EC 1.2.4.2
   CO2 + Oxo-glutarate-dehydro-suc-DH-lipoyl => 2-Oxoglutarate + 2 H+ + Oxo-glutarate-dehydrogenase-lipoyl  (mitochondria_0)
   Genes: Cre12.g537200.t1.2

2. RXN-7716 (rxn24411_m0), EC 1.8.1.4
   NAD + Oxo-glutarate-dehydrogenase-DH-lipoyl <=> NADH + H+ + Oxo-glutarate-dehydrogenase-lipoyl  (mitochondria_0)
   Genes: Cre18.g749847.t1.1

3. dihydrolipoyllysine residue succinyltransferase m0 (rxn25982_m0), EC 2.3.1.61
   CoA + Oxo-glutarate-dehydro-suc-DH-lipoyl => H+ + Succinyl-CoA + Oxo-glutarate-dehydrogenase-DH-lipoyl  (mitochondria_0)
   Genes: Cre07.g343700.t1.2

Genes: Cre12.g537200.t1.2, Cre18.g749847.t1.1, Cre07.g343700.t1.2